Taurine and hypotaurine metabolism in Liquorilactobacillus mali
Subsystem of Lactobacillus mali strain ATCC 27304 (Tjmoutinho/Lactobacillus), a genome-scale metabolic model of Liquorilactobacillus mali. It holds 3 reactions and 7 genes.
The model file names no subsystems; reactions are grouped by the subsystem or pathway that their identifiers have in BiGG, VMH, KEGG or MetaCyc, so a group may be only a fragment of its pathway.

1. ATP:acetate phosphotransferase, EC 2.7.2.1, 2.7.2.15
   ATP + Acetate <-> ADP + Acetylphosphate  (cytosol)
   Genes: 1618_._3_._peg_._1503 or 1618_._3_._peg_._1692 or 1618_._3_._peg_._2364 or 1618_._3_._peg_._286

2. acetyl-CoA:phosphate acetyltransferase, EC 2.3.1.8
   Phosphate + Acetyl-CoA <-> CoA + Acetylphosphate  (cytosol)
   Genes: 1618_._3_._peg_._1908

3. L-arginine:taurine amidinotransferase, EC 2.1.4.1
   L-Arginine + Taurine <-> Ornithine + Taurocyamine  (cytosol)
   Genes: 1618_._3_._peg_._1069 or 1618_._3_._peg_._2397

Genes: 1618_._3_._peg_._1503, 1618_._3_._peg_._1692, 1618_._3_._peg_._2364, 1618_._3_._peg_._286, 1618_._3_._peg_._1069, 1618_._3_._peg_._2397, 1618_._3_._peg_._1908